Tryptophan metabolism in Peptacetobacter hiranonis
Subsystem of 89152.14 (emmamglass/ProbioticsAndWomensHealth), a genome-scale metabolic model of Peptacetobacter hiranonis. It holds 7 reactions and 5 genes.
The model file names no subsystems; reactions are grouped by the subsystem or pathway that their identifiers have in BiGG, VMH, KEGG or MetaCyc, so a group may be only a fragment of its pathway.
Identifiers like gfe:Gferi_13145 are KEGG genes, often of other species, which seem to stand in for this genome's matching genes.

reaction | equation | compartment | EC | gene rule | PMID
rxn34212_c: Arylformamidase | N-Formylkynurenine + H2O ⇌ L-Kynurenine + Formate + H+ | cytosol | 3.5.1.9 | gfe:Gferi_13145 | -
rxn03362_c: Aryl-formylamine amidohydrolase | 5-Hydroxy-N-formylkynurenine + H2O ⇌ 5-Hydroxykynurenine + Formate + H+ | cytosol | 3.5.1.9 | gfe:Gferi_13145 | -
rxn00729_c: N-Formylanthranilate amidohydrolase | Formylanthranilate + H2O ⇌ Anthranilate + Formate + H+ | cytosol | 3.5.1.9 | gfe:Gferi_13145 | -
rxn38702_c: Indole Acetamide Hydrolase | Indole-3-acetamide + H2O → Indoleacetate + NH3 | cytosol | 3.5.1.4 | lagg:B0E33_10030 or vei:Veis_0353 | -
rxn31901_c: Indole-3-acetaldehyde:NAD+ oxidoreductase | Indoleacetaldehyde + H2O + NAD ⇌ NADH + 2 H+ + Indoleacetate | cytosol | 1.2.1.3 | phx:KGNDJEFE_01720 | -
rxn11962_c: Hydorogen-peroxide:hydrogen-peroxide oxidoreductase | 2 3-Hydroxyanthranilate + 4 O2 → 2 O2- + Cinnavalininate + 2 H2O2 + 2 H+ | cytosol | 1.11.1.21, 1.11.1.6 | rsa:RSal33209_0845 | -
rxn33432_c: 5-Hydroxyindoleacetaldehyde:NAD+ oxidoreductase | 5-Hydroxyindoleacetaldehyde + H2O + NAD ⇌ 5-Hydroxyindoleacetate + NADH + 2 H+ | cytosol | 1.2.1.3 | phx:KGNDJEFE_01720 | -

Genes: gfe:Gferi_13145, lagg:B0E33_10030, vei:Veis_0353, rsa:RSal33209_0845, phx:KGNDJEFE_01720